One subsystem of Generic genome-scale metabolic model of Homo sapiens (QuantitativeBiology/ai-hackathon-humangem), a genome-scale metabolic model of Homo sapiens: 46 reactions and 42 genes.

- H2O + SAH → adenosine + homocysteine in the cytosol. S-Adenosyl-L-homocysteine hydrolase (EC 3.13.2.1), encoded by AHCY or AHCYL2. PMID 8093102.
- homocysteine + serine → H2O + L-cystathionine in the cytosol. L-serine hydro-lyase (adding homocysteine (EC 4.2.1.22), encoded by CBS. PMID 681363.
- H2O + L-cystathionine → 2-oxobutyrate + cysteine + H+ + NH3 in the cytosol. L-cystathionine cysteine-lyase (deaminating (EC 4.4.1.1), encoded by CTH. PMID 10212249, 629532.
- AKG + cysteine ⇌ glutamate + mercaptopyruvate in the cytosol. L-Cysteine:2-oxoglutarate aminotransferase (EC 2.6.1.1, 2.6.1.3), encoded by GOT1 or GOT2. PMID 7426616, 7719646.
- 4-methylthio-2-oxobutanoic acid + glutamate → AKG + methionine in the cytosol. tyrosine aminotransferase (4-methylthio-2-oxobutanoic acid) (EC 2.6.1.5), encoded by TAT.
- 3-sulfopyruvate + glutamate ⇌ AKG + L-cysteate in the cytosol. L-cysteate:2-oxoglutarate aminotransferase (EC 2.6.1.1, 2.6.1.3), encoded by GOT1 or GOT2.
- ATP + H2O + methionine → Pi + PPi + SAM in the cytosol. ATP:L-methionine S-adenosyltransferase (EC 2.5.1.6), encoded by MAT1A or MAT2A. PMID 7213623.
- H2O + N-acetylmethionine ⇌ acetate + methionine in the cytosol. aminoacylase (N-acetylmethionine) (EC 3.5.1.14), encoded by ACY1. PMID 9518469.
- H2O + methionine + O2 → 4-methylthio-2-oxobutanoic acid + H+ + H2O2 + NH3 in the cytosol. L-Methionine:oxygen oxidoreductase (deaminating) (EC 1.4.3.2), encoded by IL4I1.
- 4-methylthio-2-oxobutanoic acid + glutamine → 2-oxoglutaramate + methionine in the cytosol. glutamine transaminase K (4-methylthio-2-oxobutanoate) (EC 2.6.1.117, 2.6.1.64), encoded by KYAT1.
- methionine + pyruvate ⇌ 4-methylthio-2-oxobutanoic acid + alanine in the cytosol. Methionine Transaminase (EC 3.1.1.3), no gene assigned. PMID 1770796, 3689352, 7848263, 619045.
- 4-methylthio-2-oxobutanoic acid + H+ → CO2 + 3-Methyl-Thio-Propionate in the cytosol. Methionine Decarboxylase (EC 3.1.1.3), no gene assigned. PMID 100496, 619045.
- mercaptopyruvate + sulfite → pyruvate + thiosulfate in the cytosol. 3-mercaptopyruvate:sulfide sulfurtransferase (EC 2.8.1.2), encoded by MPST or TST.
- hydrogen-cyanide + mercaptopyruvate → H+ + pyruvate + thiocyanate in the cytosol. 3-mercaptopyruvate sulfurtransferase (hydrogen-cyanide) (EC 2.8.1.2), encoded by MPST or TST.
- H+ + H2O2 + thiocyanate ⇌ H2O + hypothiocyanite in the cytosol. peroxidase (thiocyanate) (EC 1.11.1.7, 1.2.4.4, 1.8.1.4), encoded by EPX or LPO. PMID 11013238, 31989833.
- 3-mercaptolactate + NAD+ ⇌ H+ + mercaptopyruvate + NADH in the cytosol. 3-Mercaptolactate:NAD+ oxidoreductase (EC 1.1.1.27), encoded by LDHB or LDHC or LDHAL6A or LDHAL6B.
- cystine + H+ + NADPH ⇌ 2 cysteine + NADP+ in the cytosol. thioredoxin-disulfide reductase (NADPH) (cystine) (EC 1.8.1.9), encoded by TXNRD2 or TXNRD3 or TXNRD1. PMID 18042542.
- cystine + H+ + NADH ⇌ 2 cysteine + NAD+ in the cytosol. L-cysteine:NAD+ oxidoreductase (EC 1.8.1.6), no gene assigned.
- cysteine + H2O → 2 H+ + H2S + NH3 + pyruvate in the cytosol. L-cysteine hydrogen-sulfide-lyase (deaminating (EC 4.4.1.1, 4.4.1.13), encoded by CTH. PMID 10212249, 629532.
- H+ + H2S + serine → cysteine + H2O in the cytosol. L-serine hydro-lyase (adding hydrogen sulfide, L-cysteine-forming) (EC 4.2.1.22), encoded by CBS. PMID 681363.
- cystine + 2 GSH ⇌ 2 cysteine + GSSG in the cytosol. cystine to cysteine conversion, no gene assigned.
- 3-mercaptolactate + cysteine + NAD+ → 3-mercaptolactate-cysteine-disulfide + H+ + NADH in the cytosol. 3-mercaptolactate oxidation, no gene assigned.
- cystine + H+ + sulfite ⇌ cysteine + S-Sulfo-L-Cysteine in the cytosol. Formation of Sulfocysteine, no gene assigned. PMID 2621485.
- 2 GSH + L-Homocystine ⇌ GSSG + 2 homocysteine in the cytosol. Formation of Homocystine, no gene assigned. PMID 6808450, 24302617.
- 5-methyl-THF + homocysteine → H+ + methionine + THF in the cytosol. 5-methyltetrahydrofolate:L-homocysteine S-methyltransferase (EC 2.1.1.13), encoded by MTR. PMID 7961628, 9013615.
- H2O + homocysteine-thiolactone ⇌ H+ + homocysteine in the cytosol. arylesterase (homocysteine-thiolactone) (EC 3.1.1.2), encoded by PON1 or PON3 or PON2. PMID 12234471, 11226414.
- CoA + H+ + N-acetyl-L-cystathionine ⇌ acetyl-CoA + L-cystathionine in the mitochondria. N-acetylglutamate synthase (N-acetyl-L-cystathionine) (EC 2.3.1.1), encoded by NAGS. PMID 7126172.
- CoA + H+ + N-acetylmethionine ⇌ acetyl-CoA + methionine in the mitochondria. N-acetylglutamate synthase (N-acetylmethionine) (EC 2.3.1.1), encoded by NAGS. PMID 12594532, 12459178.
- CoA + H+ + N-acetyl-L-cysteine ⇌ acetyl-CoA + cysteine in the mitochondria. N-acetylglutamate synthase (N-acetyl-L-cysteine) (EC 2.3.1.1), encoded by NAGS. PMID 8898873, 7126172.
- AKG + cysteine ⇌ glutamate + mercaptopyruvate in the mitochondria. L-Cysteine:2-oxoglutarate aminotransferase (EC 2.6.1.1), encoded by GOT2.
- 3-sulfopyruvate + glutamate ⇌ AKG + L-cysteate in the mitochondria. L-cysteate:2-oxoglutarate aminotransferase (EC 2.6.1.1, 2.6.1.3), encoded by GOT2.
- DNA + SAM → DNA-5-methylcytosine + H+ + SAH in the cytosol. S-Adenosyl-L-methionine:DNA (cytosine-5-)-methyltransferase (EC 2.1.1.37), encoded by (DNMT3B and DNMT1) or TRDMT1 or DNMT3A or DNMT3L.
- PAPS + thioredoxin → 2 H+ + oxidized thioredoxin + PAP + sulfite in the cytosol. sulfotransferase (thioredoxin) (EC 2.8.2.-), encoded by SULT1A3.
- methylthioribose-1p → S-methyl-5-thio-D-ribulose-1-phosphate in the cytosol. 5-methylthio-5-deoxy-D-ribose-1-phosphate ketol-isomerase (EC 5.3.1.23), encoded by MRI1.
- S-methyl-5-thio-D-ribulose-1-phosphate → 2,3-diketo-5-methylthiopentyl-1-phosphate + H2O in the cytosol. S-methyl-5-thio-D-ribulose-1-phosphate hydro-lyase (EC 4.2.1.109), encoded by APIP.
- 2,3-diketo-5-methylthiopentyl-1-phosphate + H2O → 1,2-dihydroxy-5-(methylthio)pent-1-en-3-one + Pi in the cytosol. Acireductone Synthase (EC 3.1.3.77), encoded by ENOPH1. PMID 21749716.
- 1,2-dihydroxy-5-(methylthio)pent-1-en-3-one + O2 → 3-(methylthio)propionic acid + CO + formate + 2 H+ in the cytosol. acireductone dioxygenase (EC 1.13.11.53), encoded by ADI1.
- 1,2-dihydroxy-5-(methylthio)pent-1-en-3-one + O2 → 4-methylthio-2-oxobutanoic acid + formate + 2 H+ in the cytosol. Acireductone Dixoygenase 1 (EC 1.13.11.54), encoded by ADI1. PMID 21749716.
- hydrogen-cyanide + thiosulfate ⇌ H+ + sulfite + thiocyanate in the mitochondria. thiosulfate:cyanide sulfurtranserase (EC 2.8.1.1), encoded by MPST or TST. PMID 1953758, 9070219.
- H2O + O2 + sulfite → H2O2 + sulfate in the mitochondria. Sulfite:oxygen oxidoreductase (EC 1.8.3.1), encoded by SUOX. PMID 12763039, 16475804, 17459792.
- dehydroalanine + NADPH + PAPS → L-cysteate + NADP+ + PAP in the cytosol. sulfotransferase (dehydroalanine) (EC 2.8.2.1), encoded by SULT1A3.
- (S)-3-sulfolactate + NAD+ ⇌ 3-sulfopyruvate + H+ + NADH in the cytosol. (R)-2-hydroxyacid:NAD+ oxidoreductase (EC 1.1.1.37), encoded by MDH1 or MDH1B.
- (S)-3-sulfolactate + NAD+ ⇌ 3-sulfopyruvate + H+ + NADH in the mitochondria. (R)-2-hydroxyacid:NAD+ oxidoreductase (EC 1.1.1.37), encoded by MDH2.
- DNA + SAM → DNA-5-methylcytosine + H+ + SAH in the nucleus. S-adenosyl-L-methionine:DNA (cytosine-5-)-methyltransferase (EC 2.1.1.37), encoded by (DNMT3B and DNMT1) or TRDMT1 or DNMT3A or DNMT3L.
- cystine + H2O → H+ + NH3 + pyruvate + thiocysteine in the cytosol. L-cystine thiocysteine-lyase (deaminating (EC 4.4.1.1, 4.4.1.13, 4.4.1.35), encoded by CTH.
- 2 hypotaurine + O2 → 2 taurine in the extracellular. Hypotaurine Oxidase, Extracellular, no gene assigned.

Genes: MAT1A, MAT2A, AHCY, AHCYL2, CBS, CTH, GOT1, GOT2, MTR, ACY1, PON1, PON3, PON2, NAGS, TXNRD2, TXNRD3, TXNRD1, DNMT3B, DNMT1, TRDMT1, DNMT3A, DNMT3L, SUOX, SULT1A3, MRI1, APIP, ENOPH1, ADI1, IL4I1, TAT, MPST, TST, LDHB, LDHC, LDHAL6A, LDHAL6B, EPX, LPO, MDH1, MDH1B, MDH2, KYAT1

Subsystem: Cysteine and methionine metabolism